One subsystem of Tepidimicrobiaceae_MAG_02__testmultiplegenomes_RAST_fbamodel_SEED_model (TheMEMOLab/SalmonMicrobialGenomeAtlas_SMGA), a genome-scale metabolic model of an organism or community that the file does not name: 3 reactions and 3 genes.
The model file names no subsystems; reactions are grouped by the subsystem or pathway that their identifiers have in BiGG, VMH, KEGG or MetaCyc, so a group may be only a fragment of its pathway.

1. D-Fructose 1-phosphate D-glyceraldehyde-3-phosphate-lyase, EC 4.1.2.13
   D-fructose-1-phosphate <=> Glycerone-phosphate + D-Glyceraldehyde  (cytosol_0)
   Genes: Tepidimicrobiaceae_MAG_02__testmultiplegenomes.RAST.CDS.554

2. D-sorbitol-6-phosphate:NAD 2-oxidoreductase, EC 1.1.1.140
   NAD + Sorbitol 6-phosphate <=> NADH + H+ + D-fructose-6-phosphate  (cytosol_0)
   Genes: Tepidimicrobiaceae_MAG_02__testmultiplegenomes.RAST.CDS.1329

3. D-Mannose 6-phosphate 1,6-phosphomutase, EC 5.4.2.8
   D-mannose-6-phosphate <=> D-Mannose1-phosphate  (cytosol_0)
   Genes: Tepidimicrobiaceae_MAG_02__testmultiplegenomes.RAST.CDS.1928

Genes: Tepidimicrobiaceae_MAG_02__testmultiplegenomes.RAST.CDS.554, Tepidimicrobiaceae_MAG_02__testmultiplegenomes.RAST.CDS.1329, Tepidimicrobiaceae_MAG_02__testmultiplegenomes.RAST.CDS.1928

Subsystem: Fructose and mannose metabolism